output_orthofinder_from_sf301 (PaulineGHG/aucomana): dTDP-L-rhamnose biosynthesis
Organism: an organism or community that the file does not name
3 reactions and 5 genes.

1. glucose-1-phosphate thymidylyltransferase (DTDPGLUCOSEPP-RXN)
   dTTP + H+ + α-D-glucopyranose 1-phosphate -> dTDP-α-D-glucose + diphosphate  (cytosol)
   Genes: (EcHS_A4006) or (EcHS_A2181)

2. dTDP-glucose 4,6-dehydratase (DTDPGLUCDEHYDRAT-RXN)
   dTDP-α-D-glucose -> H2O + dTDP-4-dehydro-6-deoxy-α-D-glucopyranose  (cytosol)
   Genes: (EcHS_A2182) or (EcHS_A4005)

3. dTDP-6-deoxy-L-mannose-dehydrogenase (DTDPDEHYDRHAMEPIM-RXN)
   dTDP-4-dehydro-6-deoxy-α-D-glucopyranose -> dTDP-4-dehydro-β-L-rhamnose  (cytosol)
   Genes: EcHS_A2179

Genes: EcHS_A2179, EcHS_A2182, EcHS_A4005, EcHS_A4006, EcHS_A2181